One subsystem of EMBL GEMs Clostridioides mangenotii LM2, a genome-scale metabolic model of Clostridioides mangenotii LM2: 3 reactions and 2 genes.
The model file names no subsystems; reactions are grouped by the subsystem or pathway that their identifiers have in BiGG, VMH, KEGG or MetaCyc, so a group may be only a fragment of its pathway.

1. FMN reductase  NADPH dependent
   FMN + H+ + NADPH => NADP+ + Flavin mononucleotide reduced  (cytosol)
   Genes: WP_027701314.1

2. Menauinol oxidase  72 protons
   4 H+ [cytosol] + 0.5 O2 [cytosol] + Menaquinol 7 [cytosol] => H2O [cytosol] + 4 H+ [extracellular space] + Menaquinone 7 [cytosol]

3. NADH dehydrogenase  Menaquinone 7  no proton
   H+ + NADH + Menaquinone 7 => NAD+ + Menaquinol 7  (cytosol)
   Genes: WP_027702666.1

Subsystem: Membrane bioenergetics